A KEGG organism pathway
Organism: Actinobacillus pleuropneumoniae AP76 (serotype 7) (Prokaryotes > Bacteria > other Gammaproteobacteria > Actinobacillus)
Derived from the reference map by orthology, which does not show that the pathway is active here.

[Reaction sequence 1]
Step 1: Malonyl-[acyl-carrier protein] => Malonyl-[acp] methyl ester. S-Adenosyl-L-methionine + Malonyl-[acyl-carrier protein] <=> S-Adenosyl-L-homocysteine + Malonyl-[acp] methyl ester (R09543, EC 2.1.1.197). Catalysed by malonyl-CoA O-methyltransferase: bioC (APP7_0997), bioC (APP7_1890).
Step 2: Malonyl-[acp] methyl ester => 3-Ketoglutaryl-[acp] methyl ester. Malonyl-[acp] methyl ester + Malonyl-[acyl-carrier protein] <=> 3-Ketoglutaryl-[acp] methyl ester + CO2 + Acyl-carrier protein (R10115, EC 2.3.1.41). Catalysed by 3-oxoacyl-[acyl-carrier-protein] synthase I: fabB (APP7_1112).
Step 3: 3-Ketoglutaryl-[acp] methyl ester => 3-Hydroxyglutaryl-[acp] methyl ester. 3-Ketoglutaryl-[acp] methyl ester + NADPH + H+ <=> 3-Hydroxyglutaryl-[acp] methyl ester + NADP+ (R10116, EC 1.1.1.100). Catalysed by 3-oxoacyl-[acyl-carrier protein] reductase: fabG (APP7_2079).
Step 4: 3-Hydroxyglutaryl-[acp] methyl ester => Enoylglutaryl-[acp] methyl ester. 3-Hydroxyglutaryl-[acp] methyl ester <=> Enoylglutaryl-[acp] methyl ester + H2O (R10117, EC 4.2.1.59). Catalysed by 3-hydroxyacyl-[acyl-carrier-protein] dehydratase: fabZ (APP7_0432).
Step 5: Enoylglutaryl-[acp] methyl ester => Glutaryl-[acp] methyl ester. Enoylglutaryl-[acp] methyl ester + NADPH + H+ <=> Glutaryl-[acp] methyl ester + NADP+ (R10118, EC 1.3.1.10). Catalysed by enoyl-[acyl-carrier protein] reductase I: fabI (APP7_0798).
Step 6: Glutaryl-[acp] methyl ester => 3-Ketopimeloyl-[acp] methyl ester. Glutaryl-[acp] methyl ester + Malonyl-[acyl-carrier protein] <=> 3-Ketopimeloyl-[acp] methyl ester + CO2 + Acyl-carrier protein (R10119, EC 2.3.1.41). Catalysed by 3-oxoacyl-[acyl-carrier-protein] synthase I: fabB.
Step 7: 3-Ketopimeloyl-[acp] methyl ester => 3-Hydroxypimeloyl-[acp] methyl ester. 3-Ketopimeloyl-[acp] methyl ester + NADPH + H+ <=> 3-Hydroxypimeloyl-[acp] methyl ester + NADP+ (R10120, EC 1.1.1.100). Catalysed by 3-oxoacyl-[acyl-carrier protein] reductase: fabG.
Step 8: 3-Hydroxypimeloyl-[acp] methyl ester => Enoylpimeloyl-[acp] methyl ester. 3-Hydroxypimeloyl-[acp] methyl ester <=> Enoylpimeloyl-[acp] methyl ester + H2O (R10121, EC 4.2.1.59). Catalysed by 3-hydroxyacyl-[acyl-carrier-protein] dehydratase: fabZ.
Step 9: Enoylpimeloyl-[acp] methyl ester => Pimeloyl-[acyl-carrier protein] methyl ester. Enoylpimeloyl-[acp] methyl ester + NADPH + H+ <=> Pimeloyl-[acyl-carrier protein] methyl ester + NADP+ (R10122, EC 1.3.1.10). Catalysed by enoyl-[acyl-carrier protein] reductase I: fabI.
Step 10: Pimeloyl-[acyl-carrier protein] methyl ester => Pimeloyl-[acyl-carrier protein]. Pimeloyl-[acyl-carrier protein] methyl ester + H2O <=> Pimeloyl-[acyl-carrier protein] + Methanol (R09725, EC 3.1.1.85). Catalysed by pimeloyl-[acyl-carrier protein] methyl ester esterase: APP7_0998.

[Reaction sequence 2]
Step 1: Pimeloyl-[acyl-carrier protein] => 8-Amino-7-oxononanoate. Pimeloyl-[acyl-carrier protein] + L-Alanine <=> 8-Amino-7-oxononanoate + Acyl-carrier protein + CO2 (R10124, EC 2.3.1.47). Catalysed by 8-amino-7-oxononanoate synthase: bioF (APP7_0999).
Step 2: New starting compound: Pimeloyl-CoA => 8-Amino-7-oxononanoate. Pimeloyl-CoA + L-Alanine <=> 8-Amino-7-oxononanoate + CoA + CO2 (R03210, EC 2.3.1.47). Catalysed by 8-amino-7-oxononanoate synthase: bioF.
Step 3: 8-Amino-7-oxononanoate => 7,8-Diaminononanoate. S-Adenosyl-L-methionine + 8-Amino-7-oxononanoate <=> S-Adenosyl-4-methylthio-2-oxobutanoate + 7,8-Diaminononanoate (R03231, EC 2.6.1.62). Catalysed by adenosylmethionine---8-amino-7-oxononanoate aminotransferase: bioA (APP7_1000).
Step 4: 7,8-Diaminononanoate => Dethiobiotin. ATP + 7,8-Diaminononanoate + CO2 <=> ADP + Orthophosphate + Dethiobiotin (R03182, EC 6.3.3.3). Catalysed by dethiobiotin synthetase: bioD1 (APP7_0660), bioD2 (APP7_0996).
Step 5: Dethiobiotin => Biotin. Dethiobiotin + Sulfur donor + 2 S-Adenosyl-L-methionine + 2 e- + 2 H+ <=> Biotin + 2 L-Methionine + 2 5'-Deoxyadenosine (R01078, EC 2.8.1.6). Catalysed by biotin synthase: bioB (APP7_0118).

[Further reactions]
* 8-Amino-7-(carboxyamino)nonanoate => Dethiobiotin. 8-Amino-7-(carboxyamino)nonanoate + ATP <=> Dethiobiotin + ADP + Orthophosphate (R12934, EC 6.3.3.3). Catalysed by dethiobiotin synthetase: bioD1, bioD2.
* Biotin => Biotinyl-5'-AMP. ATP + Biotin <=> Diphosphate + Biotinyl-5'-AMP (R01074, EC 6.3.4.15). Catalysed by BirA family transcriptional regulator, biotin operon repressor / biotin---[acetyl-CoA-carboxylase] ligase: birA (APP7_1940).
* Biotinyl-5'-AMP => Holo-[carboxylase]. Biotinyl-5'-AMP + Apo-[carboxylase] <=> AMP + Holo-[carboxylase] (R05145, EC 6.3.4.15). Catalysed by BirA family transcriptional regulator, biotin operon repressor / biotin---[acetyl-CoA-carboxylase] ligase: birA.

Name of this pathway: Biotin metabolism - Actinobacillus pleuropneumoniae AP76 (serotype 7)
KEGG pathway apa00780
Class: Metabolism > Metabolism of cofactors and vitamins

[Modules complete in this genome]
* Biotin biosynthesis, pimeloyl-ACP/CoA => biotin (M00123)
* Pimeloyl-ACP biosynthesis, BioC-BioH pathway, malonyl-ACP => pimeloyl-ACP (M00572)
